A KEGG organism pathway
Organism: Shigella dysenteriae Sd197 (Prokaryotes > Bacteria > Enterobacteria > Shigella)
Derived from the reference map by orthology, which does not show that the pathway is active here.

Reactions:
  UDP-glucose <=> UDP-glucuronate. UDP-glucose + H2O + 2 NAD+ <=> UDP-glucuronate + 2 NADH + 2 H+ (R00286, EC 1.1.1.22). Catalysed by UDPglucose 6-dehydrogenase: ugd (SDY_2213).
  Xylitol <=> D-Xylulose. Xylitol + NAD+ <=> D-Xylulose + NADH + H+ (R01896, EC 1.1.1.14). Catalysed by L-iditol 2-dehydrogenase: ydjJ (SDY_1493).
  D-Glucose 1-phosphate => UDP-glucose. UTP + D-Glucose 1-phosphate <=> Diphosphate + UDP-glucose (R00289, EC 2.7.7.9). Catalysed by UTP--glucose-1-phosphate uridylyltransferase: galU (SDY_1288), galF (SDY_2203).
  D-Altronate => 2-Dehydro-3-deoxy-D-gluconate. D-Altronate <=> 2-Dehydro-3-deoxy-D-gluconate + H2O (R01540, EC 4.2.1.7). Catalysed by altronate hydrolase: uxaA (SDY_3276).
  3-Dehydro-L-gulonate 6-phosphate => L-Xylulose 5-phosphate. 3-Dehydro-L-gulonate 6-phosphate + H+ <=> L-Xylulose 5-phosphate + CO2 (R07125, EC 4.1.1.85). Catalysed by 3-dehydro-L-gulonate-6-phosphate decarboxylase: sgaH (SDY_4365).
  L-Xylulose <=> L-Xylulose 1-phosphate. ATP + L-Xylulose <=> ADP + L-Xylulose 1-phosphate (R01902, EC 2.7.1.5). Catalysed by rhamnulokinase: rhaB (SDY_3842).
  L-Xylulose 1-phosphate <=> Glycerone phosphate + Glycolaldehyde (R01785, EC 4.1.2.19). Catalysed by rhamnulose-1-phosphate aldolase: rhaD (SDY_3844).
  D-Xylulose <=> D-Lyxose (R01898, EC 5.3.1.15). Catalysed by D-lyxose ketol-isomerase: SDY_4131.
  D-Ribulose 5-phosphate <=> D-Xylulose 5-phosphate (R01529, EC 5.1.3.1). Catalysed by ribulose-phosphate 3-epimerase: rpe (SDY_3693).
  D-Arabinose <=> D-Ribulose (R01577, EC 5.3.1.3). Catalysed by L-fucose/D-arabinose isomerase: fucI (SDY_3020).
  D-Ribulose <=> D-Ribulose 5-phosphate. ATP + D-Ribulose <=> ADP + D-Ribulose 5-phosphate (R01526, EC 2.7.1.16). Catalysed by L-ribulokinase: araB (SDY_0090).
  D-Ribulose => D-Ribulose 1-phosphate. ATP + D-Ribulose <=> ADP + D-Ribulose 1-phosphate (R12695, EC 2.7.1.51). Catalysed by L-fuculokinase: fucK (SDY_3021).
  D-Ribulose 1-phosphate <=> Glycerone phosphate + Glycolaldehyde (R12696, EC 4.1.2.17). Catalysed by L-fuculose-phosphate aldolase: fucA (SDY_3017).
  L-Arabinose <=> L-Ribulose (R01761, EC 5.3.1.4). Catalysed by L-arabinose isomerase: araA (SDY_0089).
  L-Ribulose <=> L-Ribulose 5-phosphate. ATP + L-Ribulose <=> ADP + L-Ribulose 5-phosphate (R02439, EC 2.7.1.16). Catalysed by L-ribulokinase: araB.
  L-Ribulose 5-phosphate <=> D-Xylulose 5-phosphate (R05850, EC 5.1.3.4). Catalysed by L-ribulose-5-phosphate 4-epimerase: araD (SDY_0088), sgaE (SDY_4367).

The pathway described above: Pentose and glucuronate interconversions - Shigella dysenteriae Sd197
KEGG pathway sdy00040
Class: Metabolism > Carbohydrate metabolism
